AGORA2 Escherichia coli KTE99: Benzoate degradation
Organism: Escherichia coli KTE99
3 reactions and 2 genes.

- CoA + 3-Oxoadipyl-CoA -> Acetyl-CoA + Succinyl-CoA in the cytosol. 3-oxoadipyl-CoA thiolase (EC 2.3.1.174), no gene assigned.
- cis-1,2-dihydroxycyclohexa-3,5-diene-1-carboxylate + NAD+ -> Catechol + CO2 + H+ + NADH in the cytosol. 1,2-dihydrodihydroxybenzoate dehydrogenase (EC 1.3.1.25), encoded by WP_000347672.1. MetaNetX MNXR989.
- Benzoylformate + H+ <-> Benzaldehyde + CO2 in the cytosol. benzoylformate carboxy-lyase, encoded by WI3_RS0124075.